One subsystem of CH (cumbof/muODE), a genome-scale metabolic model of an organism or community that the file does not name: 10 reactions and 1 gene.

reaction | equation | compartment | EC | gene rule | PMID
Butanoate:CoA ligase (AMP-forming) | ATP + CoA + Butyrate => PPi + H+ + AMP + Butyryl-CoA | cytosol | 6.2.1.2, 6.2.1.3 | - | -
(3R)-3-Hydroxyacyl-CoA:NADP+ oxidoreductase | NADP + (R)-3-Hydroxyacyl-CoA <=> H+ + NADPH + 3-Oxoacyl-CoA | cytosol | 1.1.1.36 | - | -
3_Hydroxybutyryl_CoA_reductase | NAD + M_3_Hydroxybutyryl_CoA <=> 2 H+ + NADH + Acetoacetyl-CoA | cytosol | 1.1.1.36 | CP036523_1_821 | -
(R)-3-Hydroxybutanoyl-CoA:NADP+ oxidoreductase | H+ + NADPH + Acetoacetyl-CoA => NADP + (R)-3-Hydroxybutanoyl-CoA | cytosol | 1.1.1.36 | CP036523_1_821 | -
(S)-3-Hydroxybutanoyl-CoA:NADP+ oxidoreductase | 2 H+ + NADPH + Acetoacetyl-CoA => NADP + 3-Hydroxybutanoyl-CoA | cytosol | 1.1.1.36 | CP036523_1_821 | -
(3R)-3-Hydroxyacyl-CoA:NADP+ oxidoreductase | H+ + NADPH + 3-Oxodecanoyl-CoA <=> NADP + (R)-Hydroxydecanoyl-CoA | cytosol | 1.1.1.36 | CP036523_1_821 | -
(R)-Hydroxyacyl-CoA:NADP oxidoreductase | H+ + NADPH + 3-Oxododecanoyl-CoA <=> NADP + (R)-3-Hydroxydodecanoyl-CoA | cytosol | 1.1.1.36 | CP036523_1_821 | -
(3R)-3-Hydroxyacyl-CoA:NADP+ oxidoreductase | H+ + NADPH + 3-Oxotetradecanoyl-CoA <=> NADP + (R)-3-hydroxytetradecanoyl-coa | cytosol | 1.1.1.36 | CP036523_1_821 | -
(3R)-3-Hydroxyacyl-CoA:NADP+ oxidoreductase | H+ + NADPH + 3-Oxohexanoyl-CoA <=> NADP + (R)-Hydroxyhexanoyl-CoA | cytosol | 1.1.1.36 | CP036523_1_821 | -
(3R)-3-Hydroxyacyl-CoA:NADP+ oxidoreductase | H+ + NADPH + 3-Oxooctanoyl-CoA <=> NADP + (R)-Hydroxyoctanoyl-CoA | cytosol | 1.1.1.36 | CP036523_1_821 | -

Subsystem: 4-oxopentanoate degradation